One subsystem of AGORA 1.03 Pseudomonas fluorescens PfO-1, a genome-scale metabolic model of Pseudomonas fluorescens PfO-1: 3 reactions and 14 genes.

reaction | equation | compartment | EC | gene rule | PMID
Superoxide Dismutase | 2 H+ + 2 superoxide => Hydrogen peroxide + O2 | cytosol | 1.15.1.1 | g.353.peg.5467 or g.353.peg.4282 | -
hydrogen peroxide reductase (thioredoxin) | Hydrogen peroxide + Reduced thioredoxin => 2 H2O + Oxidized thioredoxin | cytosol | 1.11.1.15, 1.11.1.16 | g.353.peg.5711 or g.353.peg.1517 or g.353.peg.1112 or g.353.peg.1904 | -
Hydrogen-Peroxide:Hydrogen-Peroxide Oxidoreductase Ec:1.11.1.6 | 2 Hydrogen peroxide => 2 H2O + O2 | cytosol | - | (g.353.peg.64 or g.353.peg.4808 or g.353.peg.1181 or g.353.peg.5690 or g.353.peg.2169 or g.353.peg.753 or g.353.peg.4810 or g.353.peg.147) or (g.353.peg.1181 or g.353.peg.4808 or g.353.peg.2169 or g.353.peg.5690 or g.353.peg.64 or g.353.peg.4810 or g.353.peg.147 or g.353.peg.753) | -

Subsystem: ROS detoxification